Butanoate metabolism in Lactobacillus ultunensis
Subsystem of 227945.7 (emmamglass/ProbioticsAndWomensHealth), a genome-scale metabolic model of Lactobacillus ultunensis. It holds 3 reactions and 2 genes.
The model file names no subsystems; reactions are grouped by the subsystem or pathway that their identifiers have in BiGG, VMH, KEGG or MetaCyc, so a group may be only a fragment of its pathway.
Identifiers like lzh:D1B17_00470 are KEGG genes, often of other species, which seem to stand in for this genome's matching genes.

reaction | equation | compartment | EC | gene rule | PMID
rxn01686_c: (S,S)-Butane-2,3-diol:NAD+ oxidoreductase | (S,S)-2,3-Butanediol + NAD ⇌ NADH + H+ + ACTN | cytosol | 1.1.1.76 | lzh:D1B17_00470 | -
rxn01685_c: Acetoin:NAD+ oxidoreductase | ACTN + NAD ⇌ DTYL + NADH + H+ | cytosol | 1.1.1.-, 1.1.1.304, 1.1.1.5 | lzh:D1B17_00470 | -
rxn34627_c: butanal dehydrogenase | Butanal + NAD + CoA ⇌ NADH + H+ + Butyryl-CoA | cytosol | 1.2.1.10, 1.2.1.57, 1.2.1.87 | lay:LAB52_02255 | -

Genes: lzh:D1B17_00470, lay:LAB52_02255